Propanoate metabolism in an organism or community that the file does not name
Subsystem of Ochrobactrum_A_rhizosphaerae_MAG_01_testmultiplegenomes (TheMEMOLab/SalmonMicrobialGenomeAtlas_SMGA), a genome-scale metabolic model of an organism or community that the file does not name. It holds 5 reactions and 9 genes.

1. Acetoacetyl Coenzyme A:Acetate Coa-Transferase (AACOAT), EC 6.2.1.16
   Acetoacetate + ATP + CoA -> Acetoacetyl-CoA + AMP + Diphosphate  (cytosol)
   Genes: Ochrobactrum_A_rhizosphaerae_MAG_01__testmultiplegenomes.RAST.CDS.2892 and (Ochrobactrum_A_rhizosphaerae_MAG_01__testmultiplegenomes.RAST.CDS.1157 or Ochrobactrum_A_rhizosphaerae_MAG_01__testmultiplegenomes.RAST.CDS.3286 or Ochrobactrum_A_rhizosphaerae_MAG_01__testmultiplegenomes.RAST.CDS.2146)

2. Methylmalonyl-CoA mutase (MMM2r)
   Succinyl-CoA <-> (R)-methylmalonyl-CoA(5-)  (cytosol)
   Genes: Ochrobactrum_A_rhizosphaerae_MAG_01__testmultiplegenomes.RAST.CDS.3515

3. methylmalonyl-CoA epimerase (MME), EC 5.1.99.1
   (R)-methylmalonyl-CoA(5-) <-> (S)-methylmalonyl-CoA(5-)  (cytosol)
   Genes: Ochrobactrum_A_rhizosphaerae_MAG_01__testmultiplegenomes.RAST.CDS.2917

4. Propionyl-CoA carboxylase (PPCOAC), EC 6.4.1.3
   ATP + Bicarbonate + Propanoyl-CoA -> ADP + H+ + (S)-methylmalonyl-CoA(5-) + phosphate  (cytosol)
   Genes: Ochrobactrum_A_rhizosphaerae_MAG_01__testmultiplegenomes.RAST.CDS.3513 or Ochrobactrum_A_rhizosphaerae_MAG_01__testmultiplegenomes.RAST.CDS.3514

5. Phosphate acetyltransferase (PTA2), EC 2.3.1.222, 2.3.1.8
   phosphate + Propanoyl-CoA -> CoA + Propanoyl phosphate  (cytosol)
   Genes: Ochrobactrum_A_rhizosphaerae_MAG_01__testmultiplegenomes.RAST.CDS.3803